sucrose synthesis in Arabidopsis thaliana
Subsystem of Arnold2014_WT_cold_Loopless_Rmin (HAHerrmann/FluxSamplingCol0Fum2), a genome-scale metabolic model of Arabidopsis thaliana. It holds 4 reactions and 6 genes.

- Fructose 6-phosphate + Adenosine triphosphate → Adenosine diphosphate + H+, proton + Fructose 2,6-bisphosphate in the cytosol. F6P kinase (EC 2.7.1.105), encoded by 4*(F2KP). Closed in the default model.
- H2O, water + Fructose 2,6-bisphosphate → Fructose 6-phosphate + Orthophosphate in the cytosol. F26BP phosphorylase (EC 3.1.3.46), encoded by 4*(F2KP). Closed in the default model.
- UDP-Glucose + Fructose 6-phosphate → Sucrose-6-phosphate + Uridine diphosphate in the cytosol. S6P synthase (EC 2.4.1.14), encoded by 2*(SPS1F) or 4*(SPS1F). Closed in the default model.
- H2O, water + Sucrose-6-phosphate → Orthophosphate + Sucrose in the cytosol. S6P phosphorylase (EC 3.1.3.24), encoded by 2*(AT2G35840 or SPP2). Closed in the default model.